GCF_001718795.1 (allons42/eBiota): Alanine and Aspartate Metabolism
Organism: an organism or community that the file does not name
11 reactions and 20 genes.
The model file names no subsystems; reactions are grouped by the subsystem or pathway that their identifiers have in BiGG, VMH, KEGG or MetaCyc, so a group may be only a fragment of its pathway.

1. Alanine racemase (ALAR), EC 5.1.1.1
   L-Alanine ⇌ D-Alanine  (cytosol)
   Genes: WP_069241515.1

2. D-Amino acid dehydrogenase (DAAD), EC 1.4.99.1
   D-Alanine + FAD + H2O → FADH2 + Ammonium + Pyruvate  (cytosol)
   Genes: WP_069241116.1 or WP_069241483.1

3. L-alanine transaminase (ALATA_L), EC 2.6.1.2
   2-Oxoglutarate + L-Alanine ⇌ L-Glutamate + Pyruvate  (cytosol)
   Genes: WP_038570637.1 or WP_040144318.1 or WP_069241072.1 or WP_069242911.1

4. Aspartate transaminase (ASPTA), EC 2.6.1.1
   2-Oxoglutarate + L-Aspartate ⇌ L-Glutamate + Oxaloacetate  (cytosol)
   Genes: WP_038571162.1 or WP_059545119.1 or WP_059546433.1 or WP_069241072.1 or WP_069242849.1 or WP_069243199.1 or WP_069243340.1

5. E L-alanine-alpha-keto acid aminotransferase (ASPTA6), EC 2.6.1.12
   L-Alanine + Oxaloacetate ⇌ L-Aspartate + Pyruvate  (cytosol)
   Genes: WP_040143517.1

6. Asparagine synthase (glutamine-hydrolysing) (ASNS1), EC 6.3.5.4
   L-Aspartate + ATP + L-Glutamine + H2O → AMP + L-Asparagine + L-Glutamate + H+ + Diphosphate  (cytosol)
   Genes: WP_069243188.1

7. L-asparaginase (ASNN), EC 3.5.1.38
   L-Asparagine + H2O → L-Aspartate + Ammonium  (cytosol)
   Genes: WP_059547629.1 or WP_069242873.1

8. L-aspartate oxidase (ASPO1), EC 1.4.3.2
   L-Aspartate + H2O + O2 → Hydrogen peroxide + Ammonium + Oxaloacetate  (cytosol)
   Genes: WP_040141519.1

9. L-aspartase (ASPT), EC 4.3.1.1
   L-Aspartate → Fumarate + Ammonium  (cytosol)
   Genes: WP_069242824.1

10. Aspartate semialdehyde dehydrogenase  irreversible (ASADi), EC 1.2.1.11
   4-Phospho-L-aspartate + H+ + NADPH → L-Aspartate 4-semialdehyde + NADP+ + Phosphate  (cytosol)
   Genes: WP_040139421.1

11. L-asparaginase (ASNNpp), EC 3.5.1.38
   L-Asparagine + H2O → L-Aspartate + Ammonium  (periplasm)
   Genes: WP_059547629.1

Genes: WP_069241515.1, WP_038570637.1, WP_040144318.1, WP_069241072.1, WP_069242911.1, WP_040139421.1, WP_059547629.1, WP_069242873.1, WP_069243188.1, WP_040141519.1, WP_069242824.1, WP_038571162.1, WP_059545119.1, WP_059546433.1, WP_069242849.1, WP_069243199.1, WP_069243340.1, WP_040143517.1, WP_069241116.1, WP_069241483.1